Path2Models BMID000000142616: Biosynthesis of unsaturated fatty acids
Organism: Saccharothrix espanaensis (strain ATCC 51144 / DSM 44229 / JCM 9112 / NBRC 15066 / NRRL 15764)
14 reactions and 25 genes.
The model assigns no subsystems; reactions are grouped by the KEGG pathway of their KEGG reaction, so a group may be only a fragment of its pathway. Arrows are two-way because the pipeline did not curate directions.

- H(+) + NADH(2-) + (2E)-Octadecenoyl-[acp] <-> Octadecanoyl-[acyl-carrier protein] + NAD(+) in the intracellular. R07765 (EC 1.3.1.93), encoded by BN6_31210.
- Oleoyl-[acyl-carrier protein] + 2 H2O + an oxidized electron acceptor <-> Octadecanoyl-[acyl-carrier protein] + AH2 + dioxygen in the intracellular. Acyl-[acyl-carrier-protein],hydrogen-donor:oxygen oxidoreductase (EC 1.14.19.2), encoded by BN6_07180 or BN6_58230.
- 2 H(+) + 2 ferrocytochrome b5 + stearoyl-CoA(4-) + dioxygen <-> 2 ferricytochrome b5 + 2 H2O + oleoyl-CoA(4-) in the intracellular. steroyl-CoA,hydrogen-donor:oxygen oxidoreductase (EC 1.14.19.1), encoded by BN6_07180 or BN6_58230.
- H2O + oleoyl-CoA(4-) <-> H(+) + CoA + oleate in the intracellular. Oleoyl-CoA hydrolase (EC 3.1.2.-, 3.1.2.2, 3.1.2.20), encoded by BN6_68210.
- H2O + (2E)-Octadecenoyl-[acp] <-> 3-Hydroxyoctadecanoyl-[acp] in the intracellular. R07764 (EC 4.2.1.134), encoded by BN6_32280 or BN6_32290.
- H(+) + 3-Oxostearoyl-[acp] + NADPH <-> 3-Hydroxyoctadecanoyl-[acp] + NADP(+) in the intracellular. R07763 (EC 1.1.1.100), encoded by BN6_01460 or BN6_19360 or BN6_31200 or BN6_32300 or BN6_61160 or BN6_69910 or BN6_71610 or BN6_83720.
- H(+) + 3-oxooctadecanoyl-CoA(4-) + NADPH <-> 3-hydroxyoctadecanoyl-CoA(4-) + NADP(+) in the intracellular. R07759 (EC 1.1.1.-, 1.1.1.211, 1.1.1.330), encoded by BN6_01460 or BN6_19360 or BN6_31200 or BN6_32300 or BN6_61160 or BN6_69910 or BN6_71610 or BN6_83720.
- CO(2) + 3-Oxostearoyl-[acp] + holo-[acyl-carrier protein] <-> carboxyacetyl-[acyl-carrier protein] + palmitoyl-[acyl-carrier protein] in the intracellular. R07762 (EC 2.3.1.179, 2.3.1.199, 2.3.1.41), encoded by BN6_15720 or BN6_32240 or BN6_33460.
- FAD + (6Z,9Z,12Z,15Z,18Z)-Tetracosapentaenoyl-CoA <-> FADH2 + (2E,6Z,9Z,12Z,15Z,18Z)-Tetracosahexa-2,6,9,12,15,18-enoyl-CoA in the intracellular. R07950 (EC 1.3.3.6), encoded by BN6_30630.
- H2O + (2E,6Z,9Z,12Z,15Z,18Z)-Tetracosahexa-2,6,9,12,15,18-enoyl-CoA <-> (6Z,9Z,12Z,15Z,18Z)-3-Hydroxytetracosapenta-6,9,12,15,18-enoyl-CoA in the intracellular. R07951 (EC 4.2.1.-), encoded by BN6_67950.
- H2O + stearoyl-CoA(4-) <-> H(+) + CoA + stearate in the intracellular. Stearoyl-CoA hydrolase (EC 3.1.2.2, 3.1.2.20), encoded by BN6_68210.
- H2O + palmitoyl-CoA <-> H(+) + palmitate + CoA in the intracellular. Palmitoyl-CoA hydrolase (EC 3.1.2.2, 3.1.2.22), encoded by BN6_68210 or BN6_16370 or BN6_21300 or BN6_39980 or BN6_48510 or BN6_63840 or BN6_80900.
- FAD + (6Z,9Z,12Z,15Z,18Z,21Z)-Tetracosahexaenoyl-CoA <-> FADH2 + (2E,6Z,9Z,12Z,15Z,18Z,21Z)-Tetracosahepta-2,6,9,12,15,18,21-enoyl- CoA in the intracellular. R07934 (EC 1.3.3.6), encoded by BN6_30630.
- H2O + (2E,6Z,9Z,12Z,15Z,18Z,21Z)-Tetracosahepta-2,6,9,12,15,18,21-enoyl- CoA <-> (6Z,9Z,12Z,15Z,18Z,21Z)-3-Hydroxytetracosahexa-6,9,12,15,18,21- enoyl-CoA in the intracellular. R07935 (EC 4.2.1.-, 4.2.1.74), encoded by BN6_67950.

Genes: BN6_31210, BN6_32280, BN6_32290, BN6_15720, BN6_32240, BN6_33460, BN6_01460, BN6_19360, BN6_31200, BN6_32300, BN6_61160, BN6_69910, BN6_71610, BN6_83720, BN6_67950, BN6_30630, BN6_68210, BN6_16370, BN6_21300, BN6_39980, BN6_48510, BN6_63840, BN6_80900, BN6_07180, BN6_58230